Glutathione metabolism in Escherichia coli 2722950
Subsystem of AGORA2 Escherichia coli 2722950, a genome-scale metabolic model of Escherichia coli 2722950, version 2.01. It holds 11 reactions and 21 genes.

reaction | equation | compartment | EC | gene rule | PMID
Alanyl Aminopeptidase (Cys-Gly) | L-cysteinylglycine + H2O => L-cysteine + Glycine | cytosol | 3.4.11.1, 3.4.11.2, 3.4.11.23, 3.4.13.-, 3.4.13.18 | (EC2722950_RS02135 or WP_001018194.1) or EC2722950_RS24365 or EC2722950_RS14350 or EC2722950_RS06490 or EC2722950_RS02785 or EC2722950_RS05950 or EC2722950_RS14725 or (EC2722950_RS24830 or EC2722950_RS05950) | -
Gamma-Glutamylcysteine Synthetase | ATP + L-cysteine + L-glutamate => ADP + gamma-L-Glutamyl-L-cysteine + H+ + phosphate | cytosol | 6.3.2.2 | WP_001130654.1 or WP_000611804.1 or EC2722950_RS15530 | -
Glutathione Synthetase | ATP + gamma-L-Glutamyl-L-cysteine + Glycine => ADP + Reduced glutathione + H+ + phosphate | cytosol | 6.3.2.3 | EC2722950_RS16905 | -
Glutathione: 15-HPETE oxidoreductase | 15(S)-HPETE(1-) + 2 Reduced glutathione <=> Oxidized glutathione + H2O + (15S)-15-Hydroxy-5,8,11-cis-13-trans-eicosatetraenoate | cytosol | - | EC2722950_RS10380 or WP_001154168.1 | -
glutathione disulfide reductase | 2 Reduced glutathione + NADP+ <=> Oxidized glutathione + H+ + NADPH | cytosol | 1.8.1.7 | EC2722950_RS20290 | -
Glutathione Peroxidase | 2 Reduced glutathione + Hydrogen peroxide => Oxidized glutathione + 2 H2O | cytosol | 1.11.1.9 | (WP_001154168.1 or EC2722950_RS10380) or (EC2722950_RS10380 or WP_001154168.1) | -
5-Oxoproline Amidohydrolase (ATP-Hydrolysing) (Ir) | 5-oxoprolinate + ATP + 2 H2O => ADP + L-glutamate + H+ + phosphate | cytosol | 3.5.2.9 | WP_000105566.1 or EC2722950_RS16855 | -
(5-Glutamyl)-peptide:amino-acid 5-glutamyltransferase | L-3-Cyanoalanine + L-glutamate + H+ <=> gamma-Glutamyl-beta-cyanoalanine + H2O | cytosol | 2.3.2.2 | EC2722950_RS20015 or WP_001738538.1 | -
(5-Glutamyl)-peptide:amino-acid 5-glutamyltransferase | L-3-Cyanoalanine + L-glutamate + 2 H+ => gamma-Glutamyl-3-aminopropiononitrile + CO2 + H2O | cytosol | 2.3.2.2 | EC2722950_RS20015 or WP_001738538.1 | -
Gamma-glutamyltransferase | L-cysteinylglycine + L-glutamate => Reduced glutathione + H2O | cytosol | 2.3.2.2 | WP_001738538.1 or EC2722950_RS20015 | -
trypanothione:hydroperoxide oxidoreductase | N1,N8-Bis(glutathionyl)spermidine + Hydroperoxide <=> H2O + ROH + Trypanothione disulfide | cytosol | - | WP_001068682.1 | -

Genes: EC2722950_RS20015, WP_001738538.1, EC2722950_RS02135, WP_001018194.1, EC2722950_RS24365, EC2722950_RS14350, EC2722950_RS06490, EC2722950_RS02785, EC2722950_RS05950, EC2722950_RS14725, EC2722950_RS24830, WP_001130654.1, WP_000611804.1, EC2722950_RS15530, EC2722950_RS10380, WP_001154168.1, EC2722950_RS20290, EC2722950_RS16905, WP_000105566.1, EC2722950_RS16855, WP_001068682.1